lane122s000522_shovill (franciscozorrilla/soil_auxo): Nucleotides and nucleic acids
Organism: an organism or community that the file does not name
14 reactions and 8 genes.
The model file names no subsystems; reactions are grouped by the subsystem or pathway that their identifiers have in BiGG, VMH, KEGG or MetaCyc, so a group may be only a fragment of its pathway.

- 3 AMP + H2O ⇌ Adenosine + Phosphate in the cytosol. 3  nucleotidase  3  AMP (EC 3.1.3.6), encoded by contig00001_485.
- 3 UMP + H2O ⇌ Phosphate + Uridine in the cytosol. 3  nucleotidase  3  UMP (EC 3.1.3.6), encoded by contig00001_485.
- 3 CMP + H2O ⇌ Cytidine + Phosphate in the cytosol. 3  nucleotidase  3  cMP (EC 3.1.3.6), encoded by contig00001_485.
- Guanosine 3 phosphate + H2O ⇌ Guanosine + Phosphate in the cytosol. 3  nucleotidase  guanosine 3  phosphate (EC 3.1.3.6), encoded by contig00001_485.
- ATP + Deoxycytidine → ADP + DCMP + H+ in the cytosol. Deoxycytidine kinase (EC 2.7.1.145, 2.7.1.213, 2.7.1.74), encoded by contig00026_8.
- ATP + Deoxyinosine → ADP + DIMP C10H12N4O7P + H+ in the cytosol. Deoxyinosine kinase, encoded by contig00026_9.
- GTP + Nicotinamide adenine dinucleotide → GDP + H+ + Nicotinamide adenine dinucleotide phosphate in the cytosol. NAD kinase  GTP (EC 2.7.1.23), encoded by contig00003_554.
- DATP + Nicotinamide adenine dinucleotide → DADP + H+ + Nicotinamide adenine dinucleotide phosphate in the cytosol. NAD kinase  dATP (EC 2.7.1.23), encoded by contig00003_554.
- DGTP + Nicotinamide adenine dinucleotide → DGDP + H+ + Nicotinamide adenine dinucleotide phosphate in the cytosol. NAD kinase  dGTP (EC 2.7.1.23), encoded by contig00003_554.
- DCTP + Nicotinamide adenine dinucleotide → DCDP + H+ + Nicotinamide adenine dinucleotide phosphate in the cytosol. NAD kinase  dCTP (EC 2.7.1.23), encoded by contig00003_554.
- DTTP + Nicotinamide adenine dinucleotide → DTDP + H+ + Nicotinamide adenine dinucleotide phosphate in the cytosol. NAD kinase  dTTP (EC 2.7.1.23), encoded by contig00003_554.
- ATP + N2-Formyl-N1-(5-phospho-D-ribosyl)glycinamide + L-Glutamine + H2O → ADP + 2-(Formamido)-N1-(5-phospho-D-ribosyl)acetamidine + L-Glutamate + 2 H+ + Phosphate in the cytosol. Phosphoribosylformylglycinamidine synthase (EC 6.3.5.3), encoded by contig00012_180 and contig00012_181 and contig00012_182.
- ATP + 2-(Formamido)-N1-(5-phospho-D-ribosyl)acetamidine → ADP + 5-amino-1-(5-phospho-D-ribosyl)imidazole + H+ + Phosphate in the cytosol. Phosphoribosylaminoimidazole synthetase (EC 6.3.3.1), encoded by contig00012_178.
- 2 H2O + O2 + Urate → Allantoin + CO2 + Hydrogen peroxide in the cytosol. Uricase (EC 1.7.3.3), no gene assigned.

Genes: contig00001_485, contig00026_8, contig00026_9, contig00003_554, contig00012_178, contig00012_180, contig00012_181, contig00012_182